One subsystem of 747.973 (emmamglass/PATHGENN), a genome-scale metabolic model of Pasteurella multocida: 10 reactions and 13 genes.
The model file names no subsystems; reactions are grouped by the subsystem or pathway that their identifiers have in BiGG, VMH, KEGG or MetaCyc, so a group may be only a fragment of its pathway.
The model names genes by KEGG entries, such as sbr:SY1_23010. These are probably homologs, not this organism's own genes.

1. 3,4-Dihydroxy-2-butanone 4-phosphate synthase, EC 4.1.99.12
   D-Ribulose5-phosphate -> 3-4-dihydroxy-2-butanone4-phosphate + Formate + H+  (cytosol)
   Genes: pdag:4362423_01896

2. 5-amino-6-(D-ribitylamino)uracil butanedionetransferase, EC 2.5.1.78
   4--1-D-Ribitylamino-5-aminouracil + 3-4-dihydroxy-2-butanone4-phosphate -> 2 H2O + Phosphate + H+ + 6-7-Dimethyl-8--1-D-ribityllumazine  (cytosol)
   Genes: pdag:4362423_00631

3. 6,7-Dimethyl-8-(1-D-ribityl)lumazine:6,7-dimethyl-8-(1-D-ribityl), EC 2.5.1.9
   2 6-7-Dimethyl-8--1-D-ribityllumazine + H+ -> 4--1-D-Ribitylamino-5-aminouracil + Riboflavin  (cytosol)
   Genes: pdag:4362423_00787

4. ATP:riboflavin 5'-phosphotransferase, EC 2.7.1.26
   ATP + Riboflavin <-> ADP + FMN  (cytosol)
   Genes: pdag:4362423_01440 or sbr:SY1_23010

5. Fmn Hydrolase, EC 3.1.3.-, 3.1.3.102, 3.1.3.2
   H2O + FMN -> Riboflavin + Phosphate + H+  (cytosol)
   Genes: pdag:4362423_00388 or pdag:4362423_02055

6. ATP:FMN adenylyltransferase, EC 2.7.7.2
   ATP + FMN -> PPi + FAD  (cytosol)
   Genes: pdag:4362423_01440 or sbr:SY1_23010

7. 5-Amino-6-(5-Phosphoribitylamino)Uracil:Nadp+ 1'-Oxidoreductase, EC 1.1.1.193
   5-Amino-6--5-phosphoribitylaminouracil + NADP <-> NADPH + H+ + 5-Amino-6--5-phosphoribosylaminouracil  (cytosol)
   Genes: pdag:4362423_00970

8. 5-amino-6-(5-phosphoribitylamino)uracil phosphatase, EC 3.1.3.-, 3.1.3.104
   H2O + 5-Amino-6--5-phosphoribitylaminouracil -> Phosphate + 4--1-D-Ribitylamino-5-aminouracil  (cytosol)
   Genes: bco:Bcell_4192 or vpn:A21D_02729 or and:GRQ40_04100 or fnf:BSQ88_05155 or pdag:4362423_02055

9. GTP 7,8-8,9-dihydrolase (diphosphate-forming), EC 3.5.4.25
   3 H2O + GTP -> PPi + Formate + 3 H+ + 2,5-Diamino-6-(5'-phosphoribosylamino)-4-pyrimidineone  (cytosol)
   Genes: pdag:4362423_00991

10. 2,5-Diamino-6-hydroxy-4-(5-phosphoribosylamino)-pyrimidine 2-aminohydrolase, EC 3.5.4.26
   2,5-Diamino-6-(5'-phosphoribosylamino)-4-pyrimidineone + H2O + H+ -> 5-Amino-6--5-phosphoribosylaminouracil + NH3  (cytosol)
   Genes: pdag:4362423_00970

Subsystem: Riboflavin metabolism